One subsystem of Lahtvee2016 - Automatically generated model for S. cerevisiae - tmp36_1 (BioModels MODEL1511100025), a genome-scale metabolic model of Saccharomyces cerevisiae: 33 reactions.

reaction | equation | compartment | EC | gene rule | PMID
Aldehyde dehydrogenase [NAD(P)+] 1 | NAD(+) + acetaldehyde + H2O → NADH + acetate | cytosol | 1.2.1.5 | - | -
Phospho-2-keto-3-deoxyheptonate aldolase | phosphoenolpyruvate + D-erythrose 4-phosphate + H2O → 2-dehydro-3-deoxy-D-arabino-heptonate 7-phosphate + phosphate | cytosol | 2.5.1.54 | - | -
3-dehydroquinate synthase | 2-dehydro-3-deoxy-D-arabino-heptonate 7-phosphate → 3-dehydroquinate + phosphate | cytosol | 4.2.3.4 | - | -
3-dehydroquinate dehydratase | 3-dehydroquinate → 3-dehydroshikimate + H2O | cytosol | 4.2.1.10 | - | -
Shikimate dehydrogenase | NADPH + 3-dehydroshikimate → NADP(+) + shikimate | cytosol | 1.1.1.25 | - | -
Magnesium-activated aldehyde dehydrogenase, cytosolic | NADP(+) + acetaldehyde + H2O → NADPH + acetate | cytosol | 1.2.1.3 | - | -
Prephenate dehydrogenase [NADP+] | prephenate + NADP(+) → NADPH + 3-(4-hydroxyphenyl)pyruvate + CO2 | cytosol | 1.3.1.13 | - | -
Aspartate aminotransferase, mitochondrial | L-glutamate + 3-(4-hydroxyphenyl)pyruvate ⇌ 2-oxoglutarate + L-tyrosine | cytosol | 2.6.1.1 | - | -
Aromatic amino acid aminotransferase 2 | L-glutamate + phenylpyruvate ⇌ 2-oxoglutarate + L-phenylalanine | cytosol | 2.6.1.- | - | -
Aromatic amino acid aminotransferase 1 | L-glutamate + 3-(4-hydroxyphenyl)pyruvate → 2-oxoglutarate + L-tyrosine | cytosol | 2.6.1.- | - | -
Shikimate kinase | ATP + shikimate → ADP + shikimate 3-phosphate | cytosol | 2.7.1.71 | - | -
3-phosphoshikimate 1-carboxyvinyltransferase | phosphoenolpyruvate + shikimate 3-phosphate → 5-O-(1-carboxyvinyl)-3-phosphoshikimate + phosphate | cytosol | 2.5.1.19 | - | -
Chorismate synthase | 5-O-(1-carboxyvinyl)-3-phosphoshikimate → chorismate + phosphate | cytosol | 4.2.3.5 | - | -
Chorismate mutase | chorismate → prephenate | cytosol | 5.4.99.5 | - | -
Prephenate dehydratase | prephenate → phenylpyruvate + CO2 + H2O | cytosol | 4.2.1.51 | - | -
Prephanate dehydrogenase | prephenate + NAD(+) → NADH + 3-(4-hydroxyphenyl)pyruvate + CO2 | cytosol | 1.3.1.12 | - | -
Anthranilate synthase component 1 | chorismate + L-glutamine → pyruvate + L-glutamate + anthranilate | cytosol | 4.1.3.27 | - | -
Anthranilate phosphoribosyltransferase | 5-phospho-alpha-D-ribose 1-diphosphate + anthranilate → N-(5-phospho-D-ribosyl)anthranilate + diphosphate | cytosol | 2.4.2.18 | - | -
N-(5'-phosphoribosyl)anthranilate isomerase | N-(5-phospho-D-ribosyl)anthranilate → 1-(2-carboxyphenylamino)-1-deoxy-D-ribulose 5-phosphate | cytosol | 5.3.1.24 | - | -
Indole-3-glycerol phosphate synthase | 1-(2-carboxyphenylamino)-1-deoxy-D-ribulose 5-phosphate → 1-(indol-3-yl)glycerol 3-phosphate + CO2 + H2O | cytosol | 4.1.1.48 | - | -
Tryptophan synthase | 1-(indol-3-yl)glycerol 3-phosphate + L-serine → L-tryptophan + D-glyceraldehyde 3-phosphate + H2O | cytosol | 4.2.1.20 | - | -
Indoleamine 2,3-dioxygenase family protein | L-tryptophan + O2 → L-formylkynurenine | cytosol | 1.13.11.- | - | -
Kynurenine formamidase | L-formylkynurenine + H2O → L-kynurenine + formate | cytosol | 3.5.1.9 | - | -
Kynurenine 3-monooxygenase | L-kynurenine + NADPH + O2 → 3-hydroxykynurenine + NADP(+) + H2O | cytosol | 1.14.13.9 | - | -
Kynureninase | 3-hydroxykynurenine + H2O → L-alanine + 3-hydroxyanthranilate | cytosol | 3.7.1.3 | - | -
3-hydroxyanthranilate 3,4-dioxygenase | 3-hydroxyanthranilate + O2 → 2-amino-3-carboxymuconate semialdehyde | cytosol | 1.13.11.6 | - | -
Picolinic acid decarboxylase | 2-amino-3-carboxymuconate semialdehyde → 2-aminomuconic 6-semialdehyde + CO2 | cytosol | 4.1.1.45 | - | -
Hypothetical enzyme | NAD(+) + 2-aminomuconic 6-semialdehyde + H2O → NADH + 2-aminomuconate | cytosol | 1.2.1.32 | - | -
Hypothetical enzyme | NADPH + 2-aminomuconate + H2O → NADP(+) + 2-oxoadipate + NH3 | cytosol | 1.5.1.- | - | -
Kynureninase | L-kynurenine + H2O → L-alanine + anthranilate | cytosol | 3.7.1.3 | - | -
Catalase T | 2 hydrogen peroxide → O2 + 2 H2O | cytosol | 1.11.1.6 | - | -
Potassium-activated aldehyde dehydrogenase, mitochondrial | NAD(+) [mitochondria] + acetaldehyde [mitochondria] + H2O [cytosol] → NADH [mitochondria] + acetate [mitochondria] | several | 1.2.1.3 | - | -
Potassium-activated aldehyde dehydrogenase, mitochondrial | NADP(+) [mitochondria] + acetaldehyde [mitochondria] + H2O [cytosol] → NADPH [mitochondria] + acetate [mitochondria] | several | 1.2.1.3 | - | -

Subsystem: Phenylalanine, tyrosine, and tryptophan biosynthesis (aromatic amino acids)